Path2Models BMID000000140868: Tropane, piperidine and pyridine alkaloid biosynthesis
Organism: Clostridium botulinum (strain 657 / Type Ba4)
2 reactions and 9 genes.
The model assigns no subsystems; reactions are grouped by the KEGG pathway of their KEGG reaction, so a group may be only a fragment of its pathway. Arrows are two-way because the pipeline did not curate directions.

reaction | equation | compartment | EC | gene rule | PMID
MNXR32168_i: L-Phenylalanine:2-oxoglutarate aminotransferase | 2-oxoglutarate + L-phenylalanine <-> keto-phenylpyruvate + L-glutamate | intracellular | 2.6.1.1, 2.6.1.24, 2.6.1.42, 2.6.1.5, 2.6.1.57, 2.6.1.58, 2.6.1.60, 2.6.1.7, 2.6.1.9 | CLJ_B1678 or CLJ_B1059 or CLJ_B1982 or CLJ_B2623 or MetaCyc_GCP3_1040_MONOMER or MetaCyc_GCP3_1187_MONOMER or MetaCyc_GCP3_1956_MONOMER or MetaCyc_GCP3_2191_MONOMER or MetaCyc_GCP3_2591_MONOMER | -
MNXR8072_i: L-phenylalanine:pyruvate aminotransferase | pyruvate + L-phenylalanine <-> keto-phenylpyruvate + L-alanine zwitterion | intracellular | 2.6.1.58 | CLJ_B1059 or CLJ_B1678 or CLJ_B1982 or CLJ_B2623 | -